Sulfur cycle - Candidatus Nanohalovita haloferacivicina
KEGG pathway nhf01320
Organism: Candidatus Nanohalovita haloferacivicina (Prokaryotes > Archaea > Nanohalarchaeota > Nanohalovita)
Projected from a reference pathway through KEGG orthologs, so not all of it need apply to this organism.
Only part of this genome's gene assignments is listed here.
Class: Pathway map

Sulfur is one of the six most common chemical elements CHNOPS that constitute living organisms. This map shows a biogeochemical cycle of sulfur compounds and how different microorganisms are responsible for chemical transformations under different environments including atmospheric, hydrospheric and lithospheric environments. Details of chemical reactions and responsible enzymes are shown in map00920 for Sulfur metabolism. Here chemical transformations are represented by KEGG modules, including sulfur reduction from elemental sulfur to hydrogen sulfide by sulfur-reducing bacteria and archaea, sulfide oxidation from hydrogen sulfide to elemental sulfur by sulfur-oxidizing phototrophs, sulfur oxidataion from thiosulfate to sulfate by sulfur-oxidizing chemotrophs, dissimilatory sulfate reduction by sulfate-reducing bacteria and archaea, and assimilatory sulfate reduction by both prokaryotes and eukaryotes excluding animals.

## Reactions
- 3'-Phosphoadenylyl sulfate => Sulfite. Thioredoxin + 3'-Phosphoadenylyl sulfate <=> Thioredoxin disulfide + Sulfite + Adenosine 3',5'-bisphosphate (R02021, EC 1.8.4.8). Catalysed by phosphoadenosine phosphosulfate reductase: cysH (HBNXNv_1197).
